Phenylalanine metabolism in Francisella tularensis subsp. tularensis
Subsystem of 119856.8 (emmamglass/PATHGENN), a genome-scale metabolic model of Francisella tularensis subsp. tularensis. It holds 9 reactions and 16 genes.
The model file names no subsystems; reactions are grouped by the subsystem or pathway that their identifiers have in BiGG, VMH, KEGG or MetaCyc, so a group may be only a fragment of its pathway.
Identifiers like ftd:AS84_762 are KEGG genes, often of other species, which seem to stand in for this genome's matching genes.

- Phenylpyruvate + L-Glutamate <=> L-Phenylalanine + 2-Oxoglutarate in the cytosol. Phenylalanine Transaminase (EC 2.6.1.1, 2.6.1.5, 2.6.1.57), encoded by ftd:AS84_762 or ftw:FTW_1295 or mdv:C5Q96_00430 or ftd:AS84_1367.
- O2 + L-Phenylalanine => H2O + CO2 + 2-Phenylacetamide in the cytosol. L-Phenylalanine:Oxygen Oxidoreductase (Decarboxylating) (EC 1.11.1.21, 1.11.1.7, 1.13.12.9), encoded by ftd:AS84_42.
- 2-Phenylacetamide + H2O + H+ <=> PACT + NH3 in the cytosol. 2-phenylacetamide amidohydrolase (EC 3.5.1.4), encoded by lagg:B0E33_10030 or vei:Veis_0353.
- Acetyl-CoA + Succinyl-CoA <=> 3-Oxoadipyl-CoA + CoA in the cytosol. Succinyl-CoA:acetyl-CoA C-acyltransferase (EC 2.3.1.-, 2.3.1.16, 2.3.1.174), encoded by ftd:AS84_1066.
- Caffeoyl-CoA + S-Adenosyl-L-methionine <=> Feruloyl-CoA + S-Adenosyl-homocysteine + H+ in the cytosol. Caffeoyl-CoA O-methyltransferase (EC 2.1.1.104), encoded by frt:F7308_1931 or ftx:AW25_240 or ftd:AS84_1460.
- (3S)-3-Hydroxyadipyl-CoA <=> 5-Carboxy-2-pentenoyl-CoA + H2O in the cytosol. 2,3-Dehydroadipyl-Coa Hydratase (EC 4.2.1.17), encoded by dex:HWD60_13890.
- Benzoylformate + NAD + CoA <=> NADH + CO2 + Benzoyl-CoA in the cytosol. Phenylglyoxylate:Nad+ Oxidoreductase (Coa Benzoylating) (EC 1.2.1.58), encoded by tak:Tharo_1291.
- Hippurate + H2O <=> Glycine + Benzoate in the cytosol. N-Benzoylglycine amidohydrolase (EC 3.5.1.32), encoded by bapi:BBC0122_000750 or hhm:BN341_11590.
- Phenylacetyl-CoA + NADPH + O2 + H+ => 2-(1,2-Epoxy-1,2-dihydrophenyl)acetyl-CoA + H2O + NADP in the cytosol. Phenylacetyl-Coa:Oxygen Oxidoreductase (1,2-Epoxidizing) (EC 1.14.13.149), encoded by bcoh:BC6307_11075.

Genes: ftd:AS84_762, ftw:FTW_1295, mdv:C5Q96_00430, ftd:AS84_1367, ftd:AS84_1066, frt:F7308_1931, ftx:AW25_240, ftd:AS84_1460, lagg:B0E33_10030, vei:Veis_0353, dex:HWD60_13890, ftd:AS84_42, tak:Tharo_1291, bapi:BBC0122_000750, hhm:BN341_11590, bcoh:BC6307_11075